AGORA2 Klebsiella pneumoniae DMC0526: Benzoate degradation
Organism: Klebsiella pneumoniae DMC0526
19 reactions and 27 genes.
Reactions are grouped by the subsystem they have in other AGORA2 strains.

1. 2-Oxo-2,5-dihydrofuran-5-acetate delta3-delat2-isomerase, EC 5.3.3.4
   Muconolactone ⇌ 5-Oxo-4,5-dihydrofuran-2-acetate  (cytoplasm)
   Genes: HK54_RS02560

2. 3-oxoadipate enol-lactone hydrolase, EC 3.1.1.24
   5-Oxo-4,5-dihydrofuran-2-acetate + H2O → 3-Oxoadipate + H+  (cytoplasm)
   Genes: HK54_RS07530

3. 4-oxalocrotonate tautomerase, EC 5.3.2.6
   2-Hydroxymuconate ⇌ 4-Oxalocrotonate  (cytoplasm)
   Genes: HK54_RS25825

4. protocatechuate 3,4-dioxygenase, EC 1.13.11.3
   Protocatechuate + O2 → 3-Carboxy-cis,cis-muconate + 2 H+  (cytoplasm)
   Genes: HK54_RS22555 or HK54_RS22550

5. 2-Carboxy-2,5-dihydro-5-oxofuran-2-acetate lyase (decyclizing), EC 5.5.1.2
   2-Carboxy-2,5-dihydro-5-oxofuran-2-acetate ⇌ 3-Carboxy-cis,cis-muconate + H+  (cytoplasm)
   Genes: WP_071532361.1 or HK54_RS07525

6. benzoate 1,2-dioxygenase, EC 1.14.12.10
   benzoate + H+ + NADH + O2 → cis-1,2-dihydroxycyclohexa-3,5-diene-1-carboxylate + NAD+  (cytoplasm)
   Genes: HK54_RS02545 or HK54_RS02550 or WP_004151769.1

7. 1,2-dihydrodihydroxybenzoate dehydrogenase, EC 1.3.1.25
   cis-1,2-dihydroxycyclohexa-3,5-diene-1-carboxylate + NAD+ → Catechol + CO2 + H+ + NADH  (cytoplasm)
   Genes: HK54_RS02535 or WP_002893888.1

8. catechol 1,2-dioxygenase, EC 1.13.11.1
   Catechol + O2 → cis,cis-Muconate + H+  (cytoplasm)
   Genes: HK54_RS02555 or WP_002906469.1 or WP_002906469.1 or HK54_RS02555

9. muconate cycloisomerase, EC 5.5.1.1
   cis,cis-Muconate + H+ ⇌ mucolactone  (cytoplasm)
   Genes: WP_004151233.1 or HK54_RS02565

10. Benzoate 1,2-dioxygenase, NADP, EC 1.14.12.10
   benzoate + H+ + NADPH + O2 → cis-1,2-dihydroxycyclohexa-3,5-diene-1-carboxylate + NADP+  (cytoplasm)
   Genes: HK54_RS02545 or HK54_RS02550 or WP_004151769.1

11. benzoate 1,2-dioxygenase
   H+ + NADH + O2 + Toluate → cis-1,2-Dihydroxy-4-methylcyclohexa-3,5-diene-1-carboxylate + NAD+  (cytoplasm)
   Genes: HK54_RS19005

12. benzoylformate carboxy-lyase
   Benzoylformate + H+ ⇌ Benzaldehyde + CO2  (cytoplasm)
   Genes: HK54_RS17870 or HK54_RS18995

13. benzoate,NADH:oxygen oxidoreductase (1,2-hydroxylating)
   benzoate + H+ + NADH + O2 → 1,2-Dihydroxycyclohexa-3,5-diene-1-carboxylate + NAD+  (cytoplasm)
   Genes: WP_004151769.1

14. benzoate 1,2-dioxygenase
   H+ + m-toluate + NADH + O2 → 1,6-Dihydroxy-5-methylcyclohexa-2,4-dienecarboxylate + NAD+  (cytoplasm)
   Genes: HK54_RS19005

15. 4-Carboxy-2-hydroxymuconate semialdehyde Hydrolase
   4-Carboxy-2-hydroxymuconate semialdehyde + H2O ⇌ 4-Carboxy-2-oxo-4-pentenoate + Formate + H+  (cytoplasm)
   Genes: HK54_RS14715

16. 4-carboxymuconolactone decarboxylase, EC 4.1.1.44
   2-Carboxy-2,5-dihydro-5-oxofuran-2-acetate + H+ → 5-Oxo-4,5-dihydrofuran-2-acetate + CO2  (cytoplasm)
   Genes: HK54_RS23435 or HK54_RS07535 or WP_004143067.1 or WP_002916291.1 or HK54_RS17915 or HK54_RS21020 or WP_002882947.1

17. catechol:oxygen 1,2-oxidoreductase
   3-Chlorocatechol + O2 ⇌ 2-Chloro-cis,cis-muconate + 2 H+  (cytoplasm)
   Genes: HK54_RS02555 or WP_002906469.1

18. catechol:oxygen 1,2-oxidoreductase
   O2 + 3,4,6-Trichlorocatechol ⇌ 2 H+ + 2,3,5-Trichloro-cis,cis-muconate  (cytoplasm)
   Genes: WP_002906469.1 or HK54_RS02555

19. catechol 1,2-dioxygenase
   4-Chlorocatechol + O2 ⇌ 3-Chloro-cis,cis-muconate + 2 H+  (cytoplasm)
   Genes: WP_002906469.1 or HK54_RS02555